One subsystem of AGORA2 Escherichia coli 97 0246, a genome-scale metabolic model of Escherichia coli 97 0246, version 2.01: 17 reactions and 11 genes.

- L-alanine + H+ + Pimeloyl-CoA <=> 8-Amino-7-oxononanoate + CO2 + CoA in the cytosol. 8-amino-7-oxononanoate synthase (EC 2.3.1.47), no gene assigned. MetaNetX MNXR733.
- 8-Amino-7-oxononanoate + S-Adenosyl-L-methionine <=> S-Adenosyl-4-methylthio-2-oxobutanoate + 7,8-Diaminononanoate in the cytosol. adenosylmethionine-8-amino-7-oxononanoate transaminase (EC 2.6.1.62), encoded by 869670.4.30.peg. MetaNetX MNXR700.
- ATP + CO2 + 7,8-Diaminononanoate => ADP + Dethiobiotin + 3 H+ + phosphate in the cytosol. dethiobiotin synthase (EC 6.3.3.3), encoded by 869670.4.1097.peg or 869670.4.34.peg. MetaNetX MNXR1455.
- S-Adenosyl-L-methionine + Dethiobiotin + Sulfur => Biotin + 5-Deoxyadenosine + H+ + L-methionine in the cytosol. Biotin synthase (EC 2.8.1.6), encoded by 869670.4.31.peg. MetaNetX MNXR81823.
- Biotin amide + H2O <=> Biotin + Ammonium in the cytosol. Biotin-amide amidohydrolase, encoded by EC970246_RS19870 or WP_001343371.1.
- Holocarboxylase (biotin covalent bound to Lys residue of apoC) + ATP + Bicarbonate => ADP + Carboxybiotin-carboxyl-carrier protein + H+ + phosphate in the cytosol. biotin-carboxyl-carrier-protein:carbon-dioxide ligase (ADP-forming), encoded by (EC970246_RS12755 and unknown gene and EC970246_RS12750 and EC970246_RS01580) or WP_000815513.1.
- Biocytin + H2O => Biotin + L-lysine in the cytosol. Biotinidase (Biotin) (EC 3.5.1.12), encoded by WP_001343371.1 or EC970246_RS19870. MetaNetX MNXR96331.
- S-Adenosyl-L-methionine + Malonyl-CoA => S-Adenosyl-L-homocysteine + Malonyl-CoA methyl ester in the cytosol. Malonyl-CoA methyltransferase BioC (EC 2.1.1.197), no gene assigned.
- H+ + Malonyl-[acyl-carrier protein] + Malonyl-CoA methyl ester => 3-ketoglutaryl-ACP methyl ester + CO2 + CoA in the cytosol. Malonyl-CoA condensation catalyzed by FabH, no gene assigned.
- 3-ketoglutaryl-ACP methyl ester + H+ + NADPH => 3-hydroxyglutaryl-ACP methyl ester + NADP+ in the cytosol. 3-ketoacyl-ACP-reductase (FabG), no gene assigned.
- 3-hydroxyglutaryl-ACP methyl ester => Enoylglutaryl-ACP methyl ester + H2O in the cytosol. 3-hydroxyacyl-ACP-dehydratase (FabZ), no gene assigned.
- Enoylglutaryl-ACP methyl ester + H+ + NADPH => Glutaryl-ACP methyl ester + NADP+ in the cytosol. Enoyl-ACP-reductase (FabI), no gene assigned.
- Glutaryl-ACP methyl ester + H+ + Malonyl-[acyl-carrier protein] => 3-ketopimeloyl-ACP methyl ester + acyl carrier protein + CO2 in the cytosol. Glutaryl-ACP condensation catalyzed by FabB or FabF, no gene assigned.
- 3-ketopimeloyl-ACP methyl ester + H+ + NADPH => 3-hydroxypimeloyl-ACP methyl ester + NADP+ in the cytosol. 3-ketoacyl-ACP-reductase (FabG), no gene assigned.
- 3-hydroxypimeloyl-ACP methyl ester => Enoylpimeloyl-ACP methyl ester + H2O in the cytosol. 3-hydroxyacyl-ACP-dehydratase (FabZ), no gene assigned.
- Enoylpimeloyl-ACP methyl ester + H+ + NADPH => NADP+ + Pimeloyl-ACP methyl ester in the cytosol. Enoyl-ACP-reductase (FabI), no gene assigned.
- H2O + Pimeloyl-ACP methyl ester => H+ + methanol + Pimeloyl-ACP in the cytosol. Cleavage of ester from pimeloyl-ACP methyl ester (BioH) (EC 3.1.1.85), encoded by 869670.4.4853_4.peg.

Genes: 869670.4.30.peg, EC970246_RS19870, WP_001343371.1, EC970246_RS12755, EC970246_RS12750, EC970246_RS01580, WP_000815513.1, 869670.4.31.peg, 869670.4.1097.peg, 869670.4.34.peg, 869670.4.4853_4.peg

Subsystem: Biotin metabolism